Bacteroides thetaiotaomicron 7330 (maitevs/proyecto_redes): Nucleotide Metabolism
Organism: Bacteroides thetaiotaomicron
3 reactions and 3 genes.
The model file names no subsystems; reactions are grouped by the subsystem or pathway that their identifiers have in BiGG, VMH, KEGG or MetaCyc, so a group may be only a fragment of its pathway.

reaction | equation | compartment | EC | gene rule | PMID
Adenylate kinase (Inorganic triphosphate) | AMP + Triphosphate(5-) <-> ADP + Diphosphate | cytosol | 2.7.4.3 | Bacteroides_thetaiotaomicron_7330__.RAST.CDS.3828 | -
CTP Synthase (NH3) | ATP-energy + Ammonium + UTP -> ADP + CTP + 2 Proton + Hydrogenphosphate | cytosol | 6.3.4.2 | Bacteroides_thetaiotaomicron_7330__.RAST.CDS.2169 | -
Phosphoribosylaminoimidazole carboxylase | 5-amino-1-(5-phospho-D-ribosyl)imidazole + ATP-energy + Bicarbonate -> 5-amino-1-(5-phospho-D-ribosyl)imidazole-4-carboxylate + ADP + Proton + Hydrogenphosphate | cytosol | - | Bacteroides_thetaiotaomicron_7330__.RAST.CDS.4518 and unknown gene | -

Genes: Bacteroides_thetaiotaomicron_7330__.RAST.CDS.3828, Bacteroides_thetaiotaomicron_7330__.RAST.CDS.2169, Bacteroides_thetaiotaomicron_7330__.RAST.CDS.4518